EMBL GEMs Ochrobactrum anthropi ATCC 49188: Pyrimidine catabolism
Organism: Ochrobactrum anthropi ATCC 49188
3 reactions and 2 genes.
The model file names no subsystems; reactions are grouped by the subsystem or pathway that their identifiers have in BiGG, VMH, KEGG or MetaCyc, so a group may be only a fragment of its pathway.

1. Dihydropyrimidinase (5,6-dihydrouracil), EC 3.5.2.2
   5,6-dihydrouracil + H2O → H+ + N-Carbamoyl-beta-alanine  (cytosol)

2. B-ureidopropionase, EC 3.5.1.6
   2 H+ + H2O + N-Carbamoyl-beta-alanine → Beta-Alanine + CO2 + Ammonium  (cytosol)
   Genes: IR196_RS11125 [WP_010658171_1]

3. Dihydrouracil dehydrogenase (NADP), EC 1.3.1.2
   5,6-dihydrouracil + NADP+ ⇌ H+ + NADPH + Uracil  (cytosol)
   Genes: preA [WP_010658188_1]

Genes: preA, IR196_RS11125